blankName (saracardoso/Metabolic_Models): Transport reactions (part 13 of 20)
Organism: Homo sapiens
4034 reactions and 586 genes.

- pregnenolone [cytosol] <-> pregnenolone [endoplasmic reticulum]. MAR01937, no gene assigned.
- cortisol [cytosol] <-> cortisol [endoplasmic reticulum]. MAR01998, no gene assigned.
- estrone [cytosol] -> estrone [endoplasmic reticulum]. MAR02039, no gene assigned. Closed in the default model.
- estrone-2,3-quinone [cytosol] <-> estrone-2,3-quinone [endoplasmic reticulum]. MAR02066, no gene assigned.
- estrone-3,4-quinone [cytosol] <-> estrone-3,4-quinone [endoplasmic reticulum]. MAR02081, no gene assigned.
- 17beta-estradiol-3,4-quinone [cytosol] <-> 17beta-estradiol-3,4-quinone [endoplasmic reticulum]. MAR02092, no gene assigned.
- 17beta-estradiol-2,3-quinone [cytosol] <-> 17beta-estradiol-2,3-quinone [endoplasmic reticulum]. MAR02103, no gene assigned.
- leukotriene B5 [cytosol] <-> leukotriene B5 [endoplasmic reticulum]. MAR02554, no gene assigned.
- 6-phospho-D-gluconate [cytosol] -> 6-phospho-D-gluconate [endoplasmic reticulum]. MAR03953, no gene assigned. Closed in the default model.
- AMP [cytosol] + ATP [endoplasmic reticulum] <-> AMP [endoplasmic reticulum] + ATP [cytosol]. MAR04846, no gene assigned. PMID 14598172, 18406340, 9759482.
- glucose-6-phosphate [cytosol] <-> glucose-6-phosphate [endoplasmic reticulum]. MAR04856, encoded by GPI or SLC37A4. PMID 11879177, 12062448.
- ribose-5-phosphate [cytosol] <-> ribose-5-phosphate [endoplasmic reticulum]. MAR04876, no gene assigned.
- ribulose-5-phosphate [cytosol] -> ribulose-5-phosphate [endoplasmic reticulum]. MAR04877, no gene assigned. PMID 16756494. Closed in the default model.
- UDP-glucose [cytosol] -> UDP-glucose [endoplasmic reticulum]. MAR04878, no gene assigned. PMID 7050120. Closed in the default model.
- H2O [cytosol] -> H2O [endoplasmic reticulum]. MAR04883, no gene assigned. PMID 3888072, 4684694. Closed in the default model.
- O2 [cytosol] <-> O2 [endoplasmic reticulum]. MAR04894, no gene assigned.
- ADP [endoplasmic reticulum] + ATP [cytosol] -> ADP [cytosol] + ATP [endoplasmic reticulum]. MAR04906, encoded by NME1-NME2 or NME3 or NME4 or NME5 or NME7 or AK9 or NME6 or NME1 or NME2. PMID 1459, 18406340, 8132483, 14598172.
- CoA [cytosol] -> CoA [endoplasmic reticulum]. MAR04913, no gene assigned. PMID 14598172. Closed in the default model.
- CO2 [cytosol] <-> CO2 [endoplasmic reticulum]. MAR04917, no gene assigned. PMID 3888072, 911815.
- CMP [cytosol] <-> CMP [endoplasmic reticulum]. MAR04941, no gene assigned. PMID 7325681.
- N-acetyl-D-mannosamine [endoplasmic reticulum] -> N-acetyl-D-mannosamine [extracellular]. MAR05012, no gene assigned. Closed in the default model.
- apoA1 [cytosol] -> apoA1 [endoplasmic reticulum]. MAR05205, no gene assigned. PMID 12006608. Closed in the default model.
- VLDL [endoplasmic reticulum] -> VLDL [extracellular]. MAR05245, no gene assigned. Closed in the default model.
- VLDL -> 10385 TAG-VLDL pool + VLDL remnant in the extracellular. MAR00006 (EC 3.1.1.34, 3.1.1.23), encoded by MGLL or ABHD12 or SDC1 or HSPG2 or ABHD6 or LPL or GPIHBP1. Closed in the default model.
- H2O + TAG-VLDL pool -> 1,2-diacylglycerol-VLDL pool + fatty acid-VLDL pool in the extracellular. MAR00007 (EC 3.1.1.34), encoded by LPL. Closed in the default model.
- 1,2-diacylglycerol-VLDL pool + H2O -> 1-acylglycerol-VLDL pool + fatty acid-VLDL pool in the extracellular. MAR00008 (EC 3.1.1.34), encoded by LPL. Closed in the default model.
- 1-acylglycerol-VLDL pool [extracellular] -> 1-acylglycerol-VLDL pool [cytosol]. MAR00009, no gene assigned.
- TAG-VLDL pool [extracellular] -> TAG-VLDL pool [cytosol]. Triacylglycerol Transport (EC 3.1.6.2), no gene assigned. Closed in the default model.
- TAG-VLDL pool [cytosol] -> TAG-VLDL pool [extracellular]. Export of Triglyceride, no gene assigned. Closed in the default model.
- TAG-VLDL pool [cytosol] -> TAG-VLDL pool [endoplasmic reticulum]. TAG-VLDL pool transport (Cytosol to Endoplasmic reticulum), no gene assigned. Closed in the default model.
- VLDL remnant [extracellular] -> VLDL remnant [lysosome]. MAR05241, encoded by LDLR.
- H+ [cytosol] + Pi [cytosol] -> H+ [endoplasmic reticulum] + Pi [endoplasmic reticulum]. MAR05342, encoded by SLC17A7 or SLC17A3. PMID 8691743. Closed in the default model.
- PPi [cytosol] -> PPi [endoplasmic reticulum]. MAR05347, no gene assigned. PMID 3031070, 6253473. Closed in the default model.
- CDP-choline [cytosol] -> CDP-choline [endoplasmic reticulum]. MAR05354, no gene assigned. Closed in the default model.
- glucose-6-phosphate [cytosol] + Pi [endoplasmic reticulum] -> glucose-6-phosphate [endoplasmic reticulum] + Pi [cytosol]. MAR06386, encoded by SLC37A4. PMID 12811562.
- Na+ [cytosol] + Pi [cytosol] -> Na+ [endoplasmic reticulum] + Pi [endoplasmic reticulum]. MAR06387, no gene assigned. PMID 17466261. Closed in the default model.
- Pi [endoplasmic reticulum] + PPi [cytosol] <-> Pi [cytosol] + PPi [endoplasmic reticulum]. MAR06388, no gene assigned. PMID 8691743.
- alpha-tocotrienol [cytosol] -> alpha-tocotrienol [endoplasmic reticulum]. MAR06425, no gene assigned. Closed in the default model.
- 13-carboxy-alpha-tocotrienol [endoplasmic reticulum] -> 13-carboxy-alpha-tocotrienol [cytosol]. MAR06430, no gene assigned. Closed in the default model.
- 13-carboxy-alpha-tocotrienol [cytosol] -> 13-carboxy-alpha-tocotrienol [mitochondria]. MAR06431, no gene assigned.
- 13-carboxy-gamma-tocotrienol [endoplasmic reticulum] -> 13-carboxy-gamma-tocotrienol [cytosol]. MAR06445, no gene assigned. Closed in the default model.
- 13-carboxy-gamma-tocotrienol [cytosol] -> 13-carboxy-gamma-tocotrienol [mitochondria]. MAR06446, no gene assigned.
- gamma-tocopherol [cytosol] -> gamma-tocopherol [endoplasmic reticulum]. MAR06463, no gene assigned. Closed in the default model.
- 13-carboxy-gamma-tocopherol [cytosol] -> 13-carboxy-gamma-tocopherol [endoplasmic reticulum]. MAR06468, no gene assigned. Closed in the default model.
- alpha-tocopherol [cytosol] -> alpha-tocopherol [endoplasmic reticulum]. MAR06475, no gene assigned. Closed in the default model.
- 13-carboxy-alpha-tocopherol [endoplasmic reticulum] -> 13-carboxy-alpha-tocopherol [cytosol]. MAR06480, no gene assigned. Closed in the default model.
- 13-carboxy-alpha-tocopherol [cytosol] -> 13-carboxy-alpha-tocopherol [mitochondria]. MAR06481, no gene assigned.
- dolichyl-phosphate [endoplasmic reticulum] -> dolichyl-phosphate [cytosol]. MAR07257, no gene assigned.
- dolichol [cytosol] <-> dolichol [endoplasmic reticulum]. MAR07262, no gene assigned.
- dolichyl-phosphate-D-mannose [cytosol] -> dolichyl-phosphate-D-mannose [endoplasmic reticulum]. MAR07272, no gene assigned.
- G00006 [cytosol] -> G00006 [endoplasmic reticulum]. MAR07273, no gene assigned.
- SAM [cytosol] -> SAM [endoplasmic reticulum]. MAR07766, no gene assigned. Closed in the default model.
- SAH [cytosol] -> SAH [endoplasmic reticulum]. MAR07768, no gene assigned. Closed in the default model.
- NAD+ [endoplasmic reticulum] -> NAD+ [cytosol]. MAR07772, no gene assigned. Closed in the default model.
- NADH [cytosol] -> NADH [endoplasmic reticulum]. MAR07776, no gene assigned. Closed in the default model.
- NADP+ [endoplasmic reticulum] -> NADP+ [cytosol]. MAR07778, no gene assigned.
- NADPH [cytosol] -> NADPH [endoplasmic reticulum]. MAR07780, no gene assigned.
- FADH2 [cytosol] -> FADH2 [endoplasmic reticulum]. MAR07789, no gene assigned.
- FAD [endoplasmic reticulum] -> FAD [cytosol]. MAR07791, no gene assigned.
- 11-deoxycortisol [cytosol] <-> 11-deoxycortisol [endoplasmic reticulum]. MAR07929, no gene assigned.
- 11-deoxycorticosterone [cytosol] -> 11-deoxycorticosterone [endoplasmic reticulum]. MAR07933, no gene assigned. Closed in the default model.
- pregnenolone sulfate [cytosol] <-> pregnenolone sulfate [endoplasmic reticulum]. MAR07947, no gene assigned.
- dehydroepiandrosterone [cytosol] -> dehydroepiandrosterone [endoplasmic reticulum]. MAR07953, no gene assigned. Closed in the default model.
- testosterone [cytosol] <-> testosterone [endoplasmic reticulum]. MAR07956, no gene assigned.
- 6beta-hydroxytestosterone [cytosol] -> 6beta-hydroxytestosterone [endoplasmic reticulum]. MAR07960, no gene assigned. Closed in the default model.
- estrone-glucuronide [cytosol] -> estrone-glucuronide [endoplasmic reticulum]. MAR07963, no gene assigned. Closed in the default model.
- androsterone-glucuronide [cytosol] <-> androsterone-glucuronide [endoplasmic reticulum]. MAR07966, no gene assigned.
- estradiol-17beta [cytosol] <-> estradiol-17beta [endoplasmic reticulum]. MAR07969, no gene assigned.
- etiocholan-3alpha-ol-17-one 3-glucuronide [cytosol] <-> etiocholan-3alpha-ol-17-one 3-glucuronide [endoplasmic reticulum]. MAR07981, no gene assigned.
- estriol [cytosol] <-> estriol [endoplasmic reticulum]. MAR07983, no gene assigned.
- 16-glucuronide-estriol [cytosol] <-> 16-glucuronide-estriol [endoplasmic reticulum]. MAR07985, no gene assigned.
- 5-alpha-dihydrotestosterone [cytosol] -> 5-alpha-dihydrotestosterone [endoplasmic reticulum]. MAR07988, no gene assigned. Closed in the default model.
- 5alpha-dihydrotestosterone-glucuronide [cytosol] <-> 5alpha-dihydrotestosterone-glucuronide [endoplasmic reticulum]. MAR07989, no gene assigned.
- N6,N6,N6-trimethyl-L-lysine [endoplasmic reticulum] -> N6,N6,N6-trimethyl-L-lysine [cytosol]. MAR08030, no gene assigned.
- N6,N6,N6-trimethyl-L-lysine [cytosol] <-> N6,N6,N6-trimethyl-L-lysine [extracellular]. Transport of N6, N6, N6-Trimethyl-L-Lysine, Diffusion, no gene assigned.
- ebastine [cytosol] -> ebastine [endoplasmic reticulum]. MAR08058, no gene assigned. Closed in the default model.
- hydroxylated-ebastine [cytosol] -> hydroxylated-ebastine [endoplasmic reticulum]. MAR08060, no gene assigned. Closed in the default model.
- sphingosine-1-phosphate [cytosol] <-> sphingosine-1-phosphate [endoplasmic reticulum]. MAR08234, no gene assigned.
- sphingosine [cytosol] <-> sphingosine [endoplasmic reticulum]. MAR08236, no gene assigned.
- sphinganine-1-phosphate [cytosol] <-> sphinganine-1-phosphate [endoplasmic reticulum]. MAR08239, no gene assigned.
- L-gulono-1,4-lactone [cytosol] -> L-gulono-1,4-lactone [endoplasmic reticulum]. MAR08347, no gene assigned.
- D-glucurono-6,3-lactone [cytosol] <-> D-glucurono-6,3-lactone [endoplasmic reticulum]. MAR08350, no gene assigned.
- L-gulonate [endoplasmic reticulum] -> L-gulonate [cytosol]. MAR08351, no gene assigned.
- acetaldehyde [cytosol] <-> acetaldehyde [endoplasmic reticulum]. MAR08358, no gene assigned.
- glucosaminyl-acylphosphatidylinositol [cytosol] -> glucosaminyl-acylphosphatidylinositol [endoplasmic reticulum]. MAR08382, no gene assigned.
- androsterone [cytosol] <-> androsterone [endoplasmic reticulum]. MAR08594, no gene assigned.
- retinoyl-glucuronide [endoplasmic reticulum] -> retinoyl-glucuronide [cytosol]. MAR08715, no gene assigned.
- retinoyl-glucuronide [cytosol] -> retinoyl-glucuronide [extracellular]. MAR08714, no gene assigned.
- 13-cis-retinoate [cytosol] -> 13-cis-retinoate [endoplasmic reticulum]. MAR08716, no gene assigned.
- 13-cis-retinoyl-glucuronide [endoplasmic reticulum] -> 13-cis-retinoyl-glucuronide [cytosol]. MAR08719, no gene assigned. Closed in the default model.
- 13-cis-retinoyl-glucuronide [cytosol] -> 13-cis-retinoyl-glucuronide [extracellular]. MAR08718, no gene assigned.
- testosterone glucuronide [cytosol] <-> testosterone glucuronide [endoplasmic reticulum]. MAR08851, no gene assigned.
- thromboxane A2 [cytosol] <-> thromboxane A2 [endoplasmic reticulum]. MAR08855, no gene assigned.
- 4-hydroxy-17beta-estradiol [cytosol] -> 4-hydroxy-17beta-estradiol [endoplasmic reticulum]. MAR08906, no gene assigned. Closed in the default model.
- mannose [endoplasmic reticulum] -> mannose [cytosol]. MAR08919, no gene assigned.
- 1,2-diacylglycerol-LD-PE pool [endoplasmic reticulum] -> 1,2-diacylglycerol-LD-PE pool [cytosol]. MAR09625, no gene assigned.
- LacCer pool [endoplasmic reticulum] <-> LacCer pool [cytosol]. MAR09627, no gene assigned.
- LacCer pool [cytosol] <-> LacCer pool [extracellular]. MAR09640, no gene assigned.
- LacCer pool [cytosol] <-> LacCer pool [lysosome]. MAR08202, no gene assigned.
- LacCer pool [cytosol] <-> LacCer pool [Golgi apparatus]. MAR08145, no gene assigned.
- GSSG [endoplasmic reticulum] <-> GSSG [cytosol]. MAR09628, no gene assigned.
- ATP [cytosol] + GSSG [cytosol] + H2O [cytosol] -> ADP [cytosol] + GSSG [extracellular] + H+ [cytosol] + Pi [cytosol]. Oxidized Glutathione Irreversible Active Transport (Rbc), no gene assigned. PMID 21749716. Closed in the default model.
- gpi_sig [endoplasmic reticulum] <-> gpi_sig [cytosol]. MAR09629, no gene assigned.
- gpi_sig [cytosol] <-> gpi_sig [extracellular]. MAR09635, no gene assigned.
- m3gacpail_prot heparan sulfate [endoplasmic reticulum] -> m3gacpail_prot heparan sulfate [cytosol]. MAR09630, no gene assigned. Closed in the default model.
- m3gacpail_prot heparan sulfate [cytosol] -> m3gacpail_prot heparan sulfate [extracellular]. MAR09658, no gene assigned. Closed in the default model.
- mem2emgacpail_prot heparan sulfate [endoplasmic reticulum] <-> mem2emgacpail_prot heparan sulfate [cytosol]. MAR09631, no gene assigned.
- mem2emgacpail_prot heparan sulfate [cytosol] <-> mem2emgacpail_prot heparan sulfate [extracellular]. MAR09663, no gene assigned.
- dem2emgacpail_prot heparan sulfate [endoplasmic reticulum] <-> dem2emgacpail_prot heparan sulfate [cytosol]. MAR09632, no gene assigned.
- dem2emgacpail_prot heparan sulfate [cytosol] <-> dem2emgacpail_prot heparan sulfate [extracellular]. MAR09654, no gene assigned.
- dgpi_prot heparan sulfate [endoplasmic reticulum] <-> dgpi_prot heparan sulfate [cytosol]. MAR09633, no gene assigned.
- dgpi_prot heparan sulfate [cytosol] <-> dgpi_prot heparan sulfate [extracellular]. MAR09653, no gene assigned.
- ethanolamine-phosphate [endoplasmic reticulum] <-> ethanolamine-phosphate [cytosol]. MAR09634, no gene assigned.
- ethanolamine-phosphate [extracellular] <-> ethanolamine-phosphate [cytosol]. Transport of Ethanolamine Phosphate, no gene assigned.
- deoxycholoyl-CoA [endoplasmic reticulum] -> deoxycholoyl-CoA [cytosol]. MAR09716, no gene assigned. Closed in the default model.
- phosphatidate-LD-PC pool [endoplasmic reticulum] -> phosphatidate-LD-PC pool [cytosol]. MAR09724, no gene assigned. Closed in the default model.
- glycophosphatidylinositol-(GPI)-anchored-protein-precursor [endoplasmic reticulum] <-> glycophosphatidylinositol-(GPI)-anchored-protein-precursor [cytosol]. MAR09732, no gene assigned.
- glycophosphatidylinositol-(GPI)-anchored-protein-precursor [cytosol] <-> glycophosphatidylinositol-(GPI)-anchored-protein-precursor [extracellular]. MAR09731, no gene assigned.
- 10-formyl-THF [cytosol] -> 10-formyl-THF [mitochondria]. 10-Formyltetrahydrofolate Mitochondrial Transport via Diffusion, no gene assigned. PMID 11375437. Closed in the default model.
- 5-hydroxy-L-tryptophan [cytosol] + ATP [cytosol] + H2O [cytosol] -> 5-hydroxy-L-tryptophan [extracellular] + ADP [cytosol] + H+ [cytosol] + Pi [cytosol]. 5-Hydroxy-L-Tryptophan Secretion via Secretory Vesicle (ATP Driven) (EC 1.13.11.52), encoded by SLC18A1 or SLC18A2. PMID 12827358, 15383652. Closed in the default model.
- provitamin D3 [endoplasmic reticulum] -> provitamin D3 [cytosol]. Cholesterol Precursor Intracellular Transport, no gene assigned. Closed in the default model.
- ATP [cytosol] + H2O [cytosol] + provitamin D3 [cytosol] -> ADP [cytosol] + H+ [cytosol] + Pi [cytosol] + provitamin D3 [extracellular]. Transport of Cholesta-5, 7-Dien-3Beta-Ol, Active Transport (EC 3.1.1.4), no gene assigned. Closed in the default model.
- provitamin D3 [cytosol] <-> provitamin D3 [extracellular]. Transport of Cholesta-5, 7-Dien-3Beta-Ol, Diffusion (EC 3.1.1.4), no gene assigned.
- acetyl-CoA [cytosol] <-> acetyl-CoA [endoplasmic reticulum]. Acetyl Coenzyme A Transport, encoded by SLC33A1.
- (7Z,10Z,13Z,16Z)-docosatetraenoyl-CoA [cytosol] <-> (7Z,10Z,13Z,16Z)-docosatetraenoyl-CoA [peroxisome]. Fatty Acid Intracellular Transport, no gene assigned.
- adrenaline [cytosol] + ATP [cytosol] + H2O [cytosol] -> ADP [cytosol] + adrenaline [extracellular] + H+ [cytosol] + Pi [cytosol]. Adrenaline Secretion via Secretory Vesicle (ATP Driven), encoded by SLC18A1 or SLC18A2. PMID 12827358, 15383652. Closed in the default model.
- ATP [cytosol] + H2O [cytosol] -> ADP [cytosol] + H+ [lysosome] + Pi [cytosol]. V-Type ATPase, H+ Transporting, Lysosomal (EC 3.6.3.14), encoded by ((ATP6V0A4 and ATP6V0E1 and ATP6V0B and ATP6V0D2 and ATP6V0C) or (ATP6V0E1 and ATP6V0B and ATP6V0D2 and ATP6V0A2 and ATP6V0C) or (ATP6V0A4 and ATP6V0E1 and ATP6V0B and ATP6V0D1 and ATP6V0C) or (ATP6V0A1 and ATP6V0E1 and ATP6V0B and ATP6V0D2 and ATP6V0C) or (ATP6V0A1 and ATP6V0E1 and ATP6V0B and ATP6V0D1 and ATP6V0C) or (TCIRG1 and ATP6V0E1 and ATP6V0B and ATP6V0D1 and ATP6V0C) or (ATP6V0E1 and ATP6V0B and ATP6V0D1 and ATP6V0A2 and ATP6V0C) or (TCIRG1 and ATP6V0E1 and ATP6V0B and ATP6V0D2 and ATP6V0C)) and ((ATP6V1H and ATP6V1D and ATP6V1A and ATP6V1F and ATP6V1G1 and ATP6V1B2 and ATP6V1C1 and ATP6V1E2) or (ATP6V1H and ATP6V1D and ATP6V1A and ATP6V1B1 and ATP6V1F and ATP6V1G1 and ATP6V1C1 and ATP6V1E2) or (ATP6V1H and ATP6V1D and ATP6V1A and ATP6V1F and ATP6V1G1 and ATP6V1C2 and ATP6V1B2 and ATP6V1E2) or (ATP6V1H and ATP6V1D and ATP6V1A and ATP6V1F and ATP6V1E1 and ATP6V1G1 and ATP6V1B2 and ATP6V1C1) or (ATP6V1H and ATP6V1D and ATP6V1A and ATP6V1B1 and ATP6V1F and ATP6V1E1 and ATP6V1G1 and ATP6V1C1) or (ATP6V1H and ATP6V1D and ATP6V1A and ATP6V1F and ATP6V1B2 and ATP6V1C1 and ATP6V1G2 and ATP6V1E2) or (ATP6V1H and ATP6V1D and ATP6V1A and ATP6V1F and ATP6V1C2 and ATP6V1B2 and ATP6V1G2 and ATP6V1E2) or (ATP6V1H and ATP6V1D and ATP6V1A and ATP6V1F and ATP6V1E1 and ATP6V1B2 and ATP6V1C1 and ATP6V1G2) or (ATP6V1H and ATP6V1D and ATP6V1A and ATP6V1B1 and ATP6V1F and ATP6V1E1 and ATP6V1G3 and ATP6V1C1) or (ATP6V1H and ATP6V1D and ATP6V1A and ATP6V1F and ATP6V1C2 and ATP6V1B2 and ATP6V1G3 and ATP6V1E2) or (ATP6V1H and ATP6V1D and ATP6V1A and ATP6V1B1 and ATP6V1F and ATP6V1E1 and ATP6V1C2 and ATP6V1G2) or (ATP6V1H and ATP6V1D and ATP6V1A and ATP6V1B1 and ATP6V1F and ATP6V1C2 and ATP6V1G2 and ATP6V1E2) or (ATP6V1H and ATP6V1D and ATP6V1A and ATP6V1B1 and ATP6V1F and ATP6V1E1 and ATP6V1C1 and ATP6V1G2) or (ATP6V1H and ATP6V1D and ATP6V1A and ATP6V1F and ATP6V1B2 and ATP6V1G3 and ATP6V1C1 and ATP6V1E2) or (ATP6V1H and ATP6V1D and ATP6V1A and ATP6V1F and ATP6V1E1 and ATP6V1B2 and ATP6V1G3 and ATP6V1C1) or (ATP6V1H and ATP6V1D and ATP6V1A and ATP6V1B1 and ATP6V1F and ATP6V1C1 and ATP6V1G2 and ATP6V1E2) or (ATP6V1H and ATP6V1D and ATP6V1A and ATP6V1B1 and ATP6V1F and ATP6V1G3 and ATP6V1C1 and ATP6V1E2) or (ATP6V1H and ATP6V1D and ATP6V1A and ATP6V1F and ATP6V1E1 and ATP6V1C2 and ATP6V1B2 and ATP6V1G3) or (ATP6V1H and ATP6V1D and ATP6V1A and ATP6V1F and ATP6V1E1 and ATP6V1C2 and ATP6V1B2 and ATP6V1G2) or (ATP6V1H and ATP6V1D and ATP6V1A and ATP6V1B1 and ATP6V1F and ATP6V1E1 and ATP6V1C2 and ATP6V1G3) or (ATP6V1H and ATP6V1D and ATP6V1A and ATP6V1B1 and ATP6V1F and ATP6V1C2 and ATP6V1G3 and ATP6V1E2) or (ATP6V1H and ATP6V1D and ATP6V1A and ATP6V1B1 and ATP6V1F and ATP6V1G1 and ATP6V1C2 and ATP6V1E2) or (ATP6V1H and ATP6V1D and ATP6V1A and ATP6V1B1 and ATP6V1F and ATP6V1E1 and ATP6V1G1 and ATP6V1C2) or (ATP6V1H and ATP6V1D and ATP6V1A and ATP6V1F and ATP6V1E1 and ATP6V1G1 and ATP6V1C2 and ATP6V1B2)). PMID 10224039, 12628346.
- benzoate [extracellular] <-> benzoate [cytosol]. Benzoate Transport (Diffusion) (EC 3.5.1.6), no gene assigned.
- benzoate [cytosol] <-> benzoate [endoplasmic reticulum]. Benzene Transporter, Endoplasmic Reticulum, no gene assigned.
- benzoate [cytosol] -> benzoate [mitochondria]. Intracellular Transport of Benzoate, no gene assigned. Closed in the default model.
- CDP-diacylglycerol-LD-PI pool [cytosol] <-> CDP-diacylglycerol-LD-PI pool [mitochondria]. Intracellular Transport (EC 1.1.1.197), no gene assigned.
- (7Z,10Z,13Z,16Z,19Z)-docosapentaenoyl-CoA [cytosol] <-> (7Z,10Z,13Z,16Z,19Z)-docosapentaenoyl-CoA [peroxisome]. Fatty Acid Intracellular Transport, no gene assigned.
- ceramide-1P pool [cytosol] -> ceramide-1P pool [extracellular]. Crmp Hs Transport (EC 2.7.7.15), no gene assigned. PMID 15585321. Closed in the default model.
- 4,8-dimethylnonanoylcarnitine [peroxisome] -> 4,8-dimethylnonanoylcarnitine [mitochondria]. Carnitine Transport Peroxisome to Mitochondria, no gene assigned. PMID 12814641, 15464416. Closed in the default model.
- glycochenodeoxycholate [peroxisome] <-> glycochenodeoxycholate [cytosol]. Bile Acid Intracellular Transport (EC 1.14.19.1), no gene assigned.
- glycochenodeoxycholate [cytosol] + lepidimoide [cytosol] -> glycochenodeoxycholate [extracellular] + lepidimoide [extracellular]. MAR01859, no gene assigned. Closed in the default model.
- glycochenodeoxycholate [extracellular] <-> glycochenodeoxycholate [cytosol]. Bile Acid Intracellular Transport (EC 1.14.19.1), no gene assigned.
- dihydrofolate [cytosol] -> dihydrofolate [mitochondria]. Dihydrofolate Reversible Mitochondrial Transport (EC 2.8.2.2), no gene assigned. PMID 11375437. Closed in the default model.
- farnesyl-PP [peroxisome] -> farnesyl-PP [cytosol]. Lipid, Flip-Flop Intracellular Transport (EC 6.3.2.17), no gene assigned. PMID 12840657. Closed in the default model.
- farnesyl-PP [cytosol] <-> farnesyl-PP [endoplasmic reticulum]. Transport of Farnesyl Diphosphate into the Endoplasmic Reticulum, no gene assigned.
- farnesyl-PP [peroxisome] <-> farnesyl-PP [endoplasmic reticulum]. Lipid, Flip-Flop Intracellular Transport (EC 6.3.2.17), no gene assigned. PMID 12121718, 12840657, 14713247.
- Ley Glycolipid [extracellular] -> Ley Glycolipid [cytosol]. Blood Group Intracellular Transport, no gene assigned. Closed in the default model.
- Ley Glycolipid [Golgi apparatus] -> Ley Glycolipid [cytosol]. Blood Group Intracellular Transport, no gene assigned. Closed in the default model.
- Leb Glycolipid [extracellular] <-> Leb Glycolipid [cytosol]. Blood Group Intracellular Transport, no gene assigned.
- Leb Glycolipid [Golgi apparatus] <-> Leb Glycolipid [cytosol]. Blood Group Intracellular Transport (EC 3.2.1.51), no gene assigned.
- Galactosyl Glucosyl Ceramide [cytosol] <-> Galactosyl Glucosyl Ceramide [Golgi apparatus]. Transport of Galactosyl Glucosyl Ceramide (EC 3.2.1.23), no gene assigned.
- Galactosyl Glucosyl Ceramide [cytosol] <-> Galactosyl Glucosyl Ceramide [lysosome]. Transport of Galactosyl Glucosyl Ceramide (EC 3.2.1.23), no gene assigned.
- glycocholate [peroxisome] -> glycocholate [cytosol]. Bile Acid Intracellular Transport, no gene assigned. Closed in the default model.
- glycocholate [cytosol] + lepidimoide [cytosol] -> glycocholate [extracellular] + lepidimoide [extracellular]. MAR01852, encoded by SLC10A1. PMID 15975683. Closed in the default model.
- glycocholate [extracellular] + HCO3- [cytosol] -> glycocholate [cytosol] + HCO3- [extracellular]. MAR08879, encoded by SLCO1A2 or SLCO1B3 or SLCO1B1. Closed in the default model.
- glycocholate [extracellular] -> glycocholate [cytosol]. Bile Acid Intracellular Transport (EC 2.4.1.88), no gene assigned. Closed in the default model.
- GDP [cytosol] <-> GDP [Golgi apparatus]. Transport of Guanosine-5'-Diphosphate (EC 2.1.2.10), no gene assigned.
- (S)-Glycerate [cytosol] -> (S)-Glycerate [extracellular]. Secretion of L-Glycerate (EC 1.2.3.5), no gene assigned. PMID 9604805.
- (2E)-hexadecenoyl-CoA [cytosol] -> (2E)-hexadecenoyl-CoA [peroxisome]. Transport of Trans-Hexadec-2-Enoyl Coenzyme A, no gene assigned. Closed in the default model.
- ATP [cytosol] + H2O [cytosol] + K+ [extracellular] -> ADP [cytosol] + H+ [extracellular] + K+ [cytosol] + Pi [cytosol]. H+/K+ Gastric/Non-Gastric P-ATPase And ABC ATPase (EC 3.6.3.10), encoded by ATP4A and ATP4B. PMID 2160952, 7900835. Closed in the default model.
- HMG-CoA [cytosol] -> HMG-CoA [peroxisome]. Hydroxymethylglutaryl Coenzyme A Reversible Peroxisomal Transport, no gene assigned. PMID 14713247. Closed in the default model.
- H+ [cytosol] -> H+ [endoplasmic reticulum]. H Transporter, Endoplasmic Reticulum, no gene assigned. Closed in the default model.
- H+ [cytosol] -> H+ [peroxisome]. H Transporter, Peroxisome, no gene assigned. Closed in the default model.
- lactose [Golgi apparatus] -> lactose [extracellular]. Lactose Transport from Golgi to Extracellular (Via Vesicle) (EC 1.14.13.9), no gene assigned.
- ATP [cytosol] + H2O [cytosol] + lipoic acid [extracellular] + Na+ [extracellular] -> ADP [cytosol] + H+ [cytosol] + lipoic acid [cytosol] + Na+ [cytosol] + Pi [cytosol]. Transport of Lipoate  via Sodium Symport, encoded by SLC5A6. PMID 10329687, 10334869, 12646417, 15561972, 9516450.
- 2-lysolecithin pool [extracellular] <-> 2-lysolecithin pool [cytosol]. Lysophosphatidylcholine Transport, no gene assigned. PMID 9430701.
- 1-acylglycerol-3P pool [extracellular] <-> 1-acylglycerol-3P pool [cytosol]. Monoacylglycerol 2 Transport (EC 1.2.1.5), no gene assigned. PMID 10344773.
- Na+ [extracellular] -> Na+ [cytosol]. Sodium Transport (Uniport), encoded by SLC5A1 or SLC5A5 or SLC5A3. PMID 10893432, 11024018, 11034615, 12679487, 12748858, 1372904, 15546855, 2490366, 7537337, 7789985, 8063771, 8559252, 8806637, 9341168. Closed in the default model.
- Na+ [cytosol] + NH4+ [extracellular] -> Na+ [extracellular] + NH4+ [cytosol]. Sodium/Ammonium Proton Antiporter, encoded by SLC9A3 or SLC9A1 or SLC9A2. PMID 10444453, 12845533, 2536298, 2581505, 7631746, 8199403, 8595899. Closed in the default model.
- H+ [extracellular] + NH4+ [cytosol] -> H+ [cytosol] + NH4+ [extracellular]. Transport of Ammonium ion via Proton Antiport (EC 2.7.4.6), encoded by RHAG or RHBG. PMID 10444453, 11024028, 12920597, 1417776, 14966114, 15284342, 8595899. Closed in the default model.
- octanoyl-CoA [cytosol] <-> octanoyl-CoA [peroxisome]. Fatty Acid Intracellular Transport, no gene assigned.
- oxalate [peroxisome] -> oxalate [cytosol]. Oxalate Transport Out of Peroxisome (EC 4.1.1.23), no gene assigned. PMID 15240345. Closed in the default model.
- phosphatidate-LD-TAG pool [cytosol] <-> phosphatidate-LD-TAG pool [nucleus]. Phosphatidate Transport, Nuclear, no gene assigned.
- ATP [cytosol] + H2O [cytosol] + PC-LD pool [mitochondria] -> ADP [cytosol] + H+ [cytosol] + PC-LD pool [cytosol] + Pi [cytosol]. Phosphatidylcholine Flippase (EC 3.6.3.1), encoded by ATP10A. PMID 10856717, 11353404.
- ATP [cytosol] + H2O [cytosol] + PC-LD pool [cytosol] -> ADP [cytosol] + H+ [cytosol] + PC-LD pool [extracellular] + Pi [cytosol]. MAR00476, encoded by ABCB4 or ABCA1. PMID 16858612.
- PC-LD pool [cytosol] <-> PC-LD pool [Golgi apparatus]. MAR00734, no gene assigned.
- PC-LD pool [cytosol] -> PC-LD pool [extracellular]. Transport of Phosphatidylcholine, no gene assigned. Closed in the default model.
- PC-LD pool [cytosol] -> PC-LD pool [nucleus]. Phosphatidylcholine Scramblase, no gene assigned. Closed in the default model.
- Phytanate [extracellular] <-> Phytanate [cytosol]. Fatty Acid Transport via Diffusion (EC 1.14.99.1), no gene assigned.
- Pi [endoplasmic reticulum] <-> Pi [cytosol]. Phosphate Transport, Endoplasmic Reticulum, encoded by SLC37A4. PMID 11879177.
- Pi [cytosol] -> Pi [peroxisome]. Phosphate Transporter, Peroxisome (EC 2.4.1.198), no gene assigned. Closed in the default model.
- 2(S)-pristanal [peroxisome] <-> 2(S)-pristanal [cytosol]. Transport of Pristanal, Peroxisomal, no gene assigned.
- pristanic acid [peroxisome] -> pristanic acid [cytosol]. Transport of Pristanic Acid, Peroxisomal (EC 1.13.11.27), no gene assigned. Closed in the default model.
- ATP [cytosol] + H2O [cytosol] + pristanic acid [cytosol] -> ADP [cytosol] + H+ [cytosol] + Pi [cytosol] + pristanic acid [extracellular]. Transport (ATP-Dependent) into Extracellular Space, no gene assigned. PMID 9831619, 5555776, 23104810.
- retinyl-ester [cytosol] -> retinyl-ester [extracellular]. Fatty Acid Retinol Efflux, no gene assigned. PMID 1503811.
- Fatty Acid 9-Cis-Retinol [cytosol] -> Fatty Acid 9-Cis-Retinol [extracellular]. Fatty Acid Retinol Efflux (9-Cis), no gene assigned. PMID 1503811. Closed in the default model.
- Protein-Linked Serine Or Threonine Residue (O-Glycosylation Site) [Golgi apparatus] <-> Protein-Linked Serine Or Threonine Residue (O-Glycosylation Site) [lysosome]. Ser/Thr Transport (from Golgi to Lysosome), no gene assigned. PMID 10811962, 11161786.
- taurocholate [peroxisome] -> taurocholate [cytosol]. Bile Acid Intracellular Transport (EC 3.2.1.26), no gene assigned. Closed in the default model.
- taurochenodeoxycholate [peroxisome] -> taurochenodeoxycholate [cytosol]. Bile Acid Intracellular Transport, no gene assigned. Closed in the default model.
- 2 H2O [mitochondria] + thiamin-PP [cytosol] -> 2 H2O [cytosol] + thiamin-PP [mitochondria]. Thiamine Diphosphate Transport in via Anion Antiport, Mitochondria, no gene assigned. PMID 12014993.
- 3 H2O [extracellular] + thiamin-PPP [cytosol] -> 3 H2O [cytosol] + thiamin-PPP [extracellular]. Thiamine Triphosphate Transport in via Anion Antiport, encoded by SLC19A1. PMID 10542220, 14770311.
- (5Z,8Z,11Z,14Z,17Z)-eicosapentaenoyl-CoA [cytosol] <-> (5Z,8Z,11Z,14Z,17Z)-eicosapentaenoyl-CoA [peroxisome]. Fatty Acid Intracellular Transport, no gene assigned.
- 26-hydroxycholesterol [endoplasmic reticulum] -> 26-hydroxycholesterol [mitochondria]. 27 Hydroxy Cholesterol Transport, no gene assigned. Closed in the default model.
- 26-hydroxycholesterol [mitochondria] -> 26-hydroxycholesterol [cytosol]. Transport of 26-Hydroxycholesterol, Intracellular, no gene assigned. Closed in the default model.
- 26-hydroxycholesterol [cytosol] -> 26-hydroxycholesterol [extracellular]. Transport of 26-Hydroxycholesterol, Extracellular Space, within Lipoproteins, no gene assigned. PMID 10998465.
- cholest-5-ene-3beta,7alpha,24(S)-triol [endoplasmic reticulum] -> cholest-5-ene-3beta,7alpha,24(S)-triol [cytosol]. 24 Trihydroxy Cholesterol Transport (EC 6.2.1.7), no gene assigned. Closed in the default model.
- cholest-5-ene-3beta,7alpha,24(S)-triol [cytosol] <-> cholest-5-ene-3beta,7alpha,24(S)-triol [extracellular]. 24 Trihydroxy Cholesterol Transport (EC 6.2.1.7), no gene assigned.
- cholest-5-ene-3beta,7alpha,25-triol [endoplasmic reticulum] -> cholest-5-ene-3beta,7alpha,25-triol [cytosol]. 25 Trihydroxy Cholesterol Transport (EC 6.2.1.7), no gene assigned. Closed in the default model.
- cholest-5-ene-3beta,7alpha,25-triol [cytosol] -> cholest-5-ene-3beta,7alpha,25-triol [extracellular]. 25 Trihydroxy Cholesterol Transport (EC 6.2.1.7), no gene assigned. Closed in the default model.
- cholest-5-ene-3beta,7alpha,27-triol [endoplasmic reticulum] -> cholest-5-ene-3beta,7alpha,27-triol [cytosol]. 27 Trihydroxy Cholesterol Transport, no gene assigned. Closed in the default model.
- cholest-5-ene-3beta,7alpha,27-triol [cytosol] <-> cholest-5-ene-3beta,7alpha,27-triol [extracellular]. 27 Trihydroxy Cholesterol Transport, no gene assigned.
- arachidonate [lysosome] -> arachidonate [endoplasmic reticulum]. Transport Reaction, no gene assigned. PMID 11023036, 12739169, 12856180, 12883891, 1554704, 18021224, 4553030, 793184, 8725559, 8781017.
- palmitate [lysosome] -> palmitate [endoplasmic reticulum]. Transport Reaction, no gene assigned. PMID 11023036, 12739169, 12856180, 12883891, 1554704, 18021224, 4553030, 793184, 8725559, 8781017. Closed in the default model.
- stearidonic acid [lysosome] -> stearidonic acid [endoplasmic reticulum]. Solute Carrier Family 27 (Fatty Acid Transporter), Member 5 Tcdb:4.C.1.1.5 Tcdb:4.C.1.1.8, encoded by SLC27A5. PMID 11023036, 12739169, 12856180, 12883891, 1554704, 18021224, 4553030, 793184, 8725559, 8781017.
- linoleate [lysosome] -> linoleate [endoplasmic reticulum]. Vesicular Transport, no gene assigned. PMID 11023036, 12739169, 12856180, 12883891, 1554704, 18021224, 4553030, 793184, 8725559, 8781017.
- choloyl-CoA [endoplasmic reticulum] <-> choloyl-CoA [cytosol]. Postulated Transport Reaction, no gene assigned. PMID 10884298, 6469982.
- choloyl-CoA [cytosol] <-> choloyl-CoA [peroxisome]. MAR01656, no gene assigned. PMID 10884298, 6469982.
- choloyl-CoA [cytosol] + H+ [inner mitochondria] -> choloyl-CoA [mitochondria] + H+ [mitochondria]. MAR07758, encoded by DBI.
- 25(R)DHCA-CoA [endoplasmic reticulum] + ATP [endoplasmic reticulum] + H2O [endoplasmic reticulum] -> 25(R)DHCA-CoA [peroxisome] + ADP [endoplasmic reticulum] + H+ [endoplasmic reticulum] + Pi [endoplasmic reticulum]. Postulated Transport Reaction, no gene assigned. PMID 12543708, 17034878. Closed in the default model.
- ATP [peroxisome] + H2O [peroxisome] + taurocholate [peroxisome] -> ADP [peroxisome] + H+ [peroxisome] + Pi [peroxisome] + taurocholate [extracellular]. Vesicular Transport, no gene assigned. PMID 12663868, 14716480, 15209530, 15297262, 1599411, 17416343, 9068608. Closed in the default model.
- ATP [peroxisome] + H2O [peroxisome] + taurochenodeoxycholate [peroxisome] -> ADP [peroxisome] + H+ [peroxisome] + Pi [peroxisome] + taurochenodeoxycholate [extracellular]. Vesicular Transport, no gene assigned. PMID 15297262, 17416343. Closed in the default model.
- gamma-linolenate [lysosome] -> gamma-linolenate [endoplasmic reticulum]. Vesicular Transport (EC 3.1.1.13), no gene assigned. PMID 11023036, 12739169, 12856180, 12883891, 1554704, 18021224, 4553030, 793184, 8725559, 8781017. Closed in the default model.
- oleate [lysosome] -> oleate [endoplasmic reticulum]. Vesicular Transport (EC 3.1.1.13), no gene assigned. PMID 11023036, 12739169, 12856180, 12883891, 1554704, 18021224, 4553030, 793184, 8725559, 8781017. Closed in the default model.
- palmitolate [lysosome] -> palmitolate [endoplasmic reticulum]. Vesicular Transport (EC 3.1.1.13), no gene assigned. PMID 11023036, 12739169, 12856180, 12883891, 1554704, 18021224, 4553030, 793184, 8725559, 8781017. Closed in the default model.
- linolenate [lysosome] -> linolenate [endoplasmic reticulum]. Vesicular Transport, no gene assigned. PMID 11023036, 12739169, 12856180, 12883891, 1554704, 18021224, 4553030, 793184, 8725559, 8781017.
- dihomo-gamma-linolenate [lysosome] -> dihomo-gamma-linolenate [endoplasmic reticulum]. Vesicular Transport, no gene assigned. PMID 11023036, 12739169, 12856180, 12883891, 1554704, 18021224, 4553030, 793184, 8725559, 8781017. Closed in the default model.
- formaldehyde [extracellular] <-> formaldehyde [cytosol]. Free Diffusion (EC 4.2.1.1), no gene assigned. PMID 10938543, 11493685, 12713833, 12747791, 14640555, 17259996, 17504134, 17826101, 7011879, 7672338.
- formaldehyde [cytosol] -> formaldehyde [mitochondria]. MAR08532, no gene assigned. Closed in the default model.
- formaldehyde [cytosol] -> formaldehyde [peroxisome]. MAR03867, no gene assigned. Closed in the default model.
- formaldehyde [cytosol] -> formaldehyde [lysosome]. MAR08531, no gene assigned. Closed in the default model.
- Pi [cytosol] -> Pi [extracellular]. Facilitated Diffusion (EC 4.2.1.1), no gene assigned. PMID 10938543, 11493685, 12713833, 12747791, 14640555, 17259996, 17504134, 17826101, 7011879, 7672338. Closed in the default model.
- palmitoleoyl-CoA [cytosol] -> palmitoleoyl-CoA [mitochondria]. Postulated Transport Reaction (EC 2.3.1.86), no gene assigned. Closed in the default model.
- gamma-linolenoyl-CoA [cytosol] <-> gamma-linolenoyl-CoA [endoplasmic reticulum]. Utilized Transport, no gene assigned. PMID 10049700, 10574970, 11389679, 11557028, 11564694, 12824232, 12930836, 14574404, 16288981, 911815.
- dihomo-gamma-linolenoyl-CoA [cytosol] <-> dihomo-gamma-linolenoyl-CoA [endoplasmic reticulum]. Utilized Transport, no gene assigned. PMID 10049700, 10574970, 11389679, 11557028, 11564694, 12824232, 12930836, 14574404, 16288981, 911815.
- 1.5 Na+ [extracellular] + Pi [extracellular] <-> 1.5 Na+ [cytosol] + Pi [cytosol]. Phosphate Transport In/Out via Na+ Symporter, encoded by SLC20A1 or SLC20A2. PMID 12759754.
- O-acetylcarnitine [peroxisome] -> O-acetylcarnitine [cytosol]. Transport of Acetylcarnitine from Peroxisomes to Cytosol, encoded by SLC25A20. PMID 11257506. Closed in the default model.
- O-acetylcarnitine [cytosol] <-> O-acetylcarnitine [mitochondria]. O-Acetylcarnintine Transport into Mitochondria via Diffusion (EC 3.1.3.2), encoded by SLC25A20. PMID 14598172, 977593.
- Na+ [cytosol] + O-acetylcarnitine [cytosol] -> Na+ [extracellular] + O-acetylcarnitine [extracellular]. Transport of O-Acetylcarnitine, encoded by SLC22A5. Closed in the default model.
- O-acetylcarnitine [extracellular] <-> O-acetylcarnitine [cytosol]. Transport of Acetyl Carnitine, no gene assigned.
- 4,8-dimethylnonanoylcarnitine [peroxisome] <-> 4,8-dimethylnonanoylcarnitine [cytosol]. Transport of Dimethylnonanoylcarnitine from Peroxisomes to Cytosol, encoded by SLC25A20.
- (4Z,7Z,10Z,13Z,16Z)-docosapentaenoyl-CoA [cytosol] + ATP [cytosol] + H2O [cytosol] -> (4Z,7Z,10Z,13Z,16Z)-docosapentaenoyl-CoA [peroxisome] + ADP [cytosol] + H+ [cytosol] + Pi [cytosol]. Transport of Docosapentenoylcoa into Peroxisomes., encoded by ABCD1 and ABCD2. PMID 18854420.
- ATP [cytosol] + H2O [cytosol] + 13-Docosenoyl Coenzyme A [cytosol] -> ADP [cytosol] + H+ [cytosol] + Pi [cytosol] + 13-Docosenoyl Coenzyme A [peroxisome]. Transport of 13-Docosenoylcoa into Peroxisomes, encoded by ABCD1 and ABCD2. PMID 18854420.
- ATP [cytosol] + docosanoyl-CoA [cytosol] + H2O [cytosol] -> ADP [cytosol] + docosanoyl-CoA [peroxisome] + H+ [cytosol] + Pi [cytosol]. Transport of Behenoylcoa into Peroxisomes, encoded by ABCD1 and ABCD2. PMID 18854420.